AGORA2 Lactobacillus johnsonii ATCC 33200: Vitamin B12 metabolism
Organism: Lactobacillus johnsonii ATCC 33200
12 reactions and 4 genes.
Reactions are grouped by the subsystem they have in other AGORA2 strains.

1. adenosylcobyric acid synthase (glutamine-hydrolysing), EC 6.3.5.10
   Adenosyl cobyrinate diamide + 4 ATP + 4 L-glutamine + 4 H2O -> adenosyl-cobyric acid + 4 ADP + 4 L-glutamate + 4 H+ + 4 phosphate  (cytoplasm)
   Genes: 525330.3.1623.peg
   MetaNetX MNXR81554

2. adenosylcobinamide amidohydrolase, EC 3.5.1.90
   adenosyl-cobyric acid + 1-Aminopropan-2-ol <-> Adenosyl cobinamide + H2O  (cytoplasm)
   Genes: WP_004896479.1 or WP_034525389.1
   MetaNetX MNXR81558

3. Adenosyl cobinamide kinase, EC 2.7.1.156
   Adenosyl cobinamide + ATP -> Adenosyl cobinamide phosphate + ADP + H+  (cytoplasm)
   MetaNetX MNXR81559

4. Adenosyl cobinamide phosphate guanyltransferase, EC 2.7.1.156
   Adenosyl cobinamide phosphate + GTP + H+ -> Adenosine-GDP-cobinamide + Diphosphate  (cytoplasm)
   MetaNetX MNXR356

5. Adenosylcobalamin 5-phosphate synthase, EC 3.1.3.73
   Adenosine-GDP-cobinamide + N1-(alpha-D-ribosyl)-5,6-dimethylbenzimidazole -> Adenosylcobalamin + GMP + H+  (cytoplasm)
   MetaNetX MNXR81563

6. Cobinamide adenyltransferase, EC 2.5.1.17
   ATP + Cobinamide + H+ <-> Adenosyl cobinamide + triphosphate(5-)  (cytoplasm)
   MetaNetX MNXR81868

7. Oxygen Independent coproporphyrinogen-III oxidase, EC 1.3.99.22
   2 S-Adenosyl-L-methionine + Coproporphyrinogen III -> 2 CO2 + 2 5-Deoxyadenosine + 2 L-methionine + Protoporphyrinogen IX  (cytoplasm)
   MetaNetX MNXR1273

8. protoporphyrinogen oxidase (anaerobic), EC 1.3.3.4
   3 Fumarate + Protoporphyrinogen IX -> Protoporphyrin + 3 Succinate  (cytoplasm)
   MetaNetX MNXR69778

9. alpha-ribazole 5-phosphate phosphatase, EC 3.1.3.-
   N1-(5-Phospho-alpha-D-ribosyl)-5,6-dimethylbenzimidazole + H2O -> phosphate + N1-(alpha-D-ribosyl)-5,6-dimethylbenzimidazole  (cytoplasm)
   Genes: FC22_RS05875
   MetaNetX MNXR4671

10. uroporphyrinogen methyltransferase, EC 2.1.1.107
   2 S-Adenosyl-L-methionine + Uroporphyrinogen III -> 2 S-Adenosyl-L-homocysteine + dihydrosirohydrochlorin + H+  (cytoplasm)
   MetaNetX MNXR5286

11. sirohydrochlorin dehydrogenase (NAD), EC 1.3.1.76, 2.1.1.107
   dihydrosirohydrochlorin + NAD+ -> H+ + NADH + sirohydrochlorin  (cytoplasm)
   MetaNetX MNXR69898

12. sirohydrochlorin ferrochelatase, EC 2.1.1.107, 1.3.1.76, 4.99.1.4
   Fe2+ + sirohydrochlorin -> 3 H+ + Siroheme  (cytoplasm)
   MetaNetX MNXR69900